Bradyrhizobium_sp__Leaf396_SEED_model (roschlec/phdproject): genome-scale metabolic model of Bradyrhizobium sp. Leaf396
File fba_brad396.sbml in the GitHub repository roschlec/phdproject.

The model has 1698 reactions, 1797 metabolites and 1480 genes. Metabolites by compartment: cytosol_0 1615, extracellular_0 182.
The model file names no subsystems; reactions are grouped by the subsystem or pathway that their identifiers have in BiGG, VMH, KEGG or MetaCyc, so a group may be only a fragment of its pathway.

Subsystems (reactions, genes):
- Reactions with no subsystem: 481, 502
- Transport: 107, 304
- Exchange and demand reactions: 94, 0
- Purine metabolism: 51, 86
- Pyrimidine metabolism: 43, 52
- Porphyrin and chlorophyll metabolism: 43, 34
- Fatty acid biosynthesis: 36, 68
- Arginine and proline metabolism: 29, 47
- Glycine, serine and threonine metabolism: 28, 67
- Glyoxylate and dicarboxylate metabolism: 25, 56
- Glycolysis / Gluconeogenesis: 24, 57
- Cysteine and methionine metabolism: 23, 38
- Fatty acid elongation: 20, 46
- Histidine metabolism: 20, 36
- Pentose phosphate pathway: 20, 30
- Metabolism of xenobiotics by cytochrome P450: 19, 13
- Phenylalanine, tyrosine and tryptophan biosynthesis: 19, 20
- Alanine, aspartate and glutamate metabolism: 18, 33
- Lipopolysaccharide biosynthesis: 18, 12
- Valine, leucine and isoleucine degradation: 17, 65
- Nicotinate and nicotinamide metabolism: 17, 19
- Amino sugar and nucleotide sugar metabolism: 15, 26
- Ubiquinone and other terpenoid-quinone biosynthesis: 15, 25
- Vitamin B6 metabolism: 14, 14
- Propanoate metabolism: 14, 22
- Pantothenate and CoA biosynthesis: 13, 17
- Terpenoid backbone biosynthesis: 13, 18
- Tyrosine metabolism: 13, 25
- Valine, leucine and isoleucine biosynthesis: 13, 14
- Folate biosynthesis: 12, 17
- Naphthalene degradation: 12, 22
- Starch and sucrose metabolism: 11, 11
- Citrate cycle (TCA cycle): 11, 15
- Pentose and glucuronate interconversions: 11, 15
- Phenylalanine metabolism: 11, 15
- Fructose and mannose metabolism: 10, 13
- Biosynthesis of unsaturated fatty acids: 10, 1
- One carbon pool by folate: 10, 7
- Pyruvate metabolism: 10, 13
- Galactose metabolism: 10, 18
- Benzoate degradation: 9, 16
- Tryptophan metabolism: 9, 12
- Riboflavin metabolism: 9, 6
- Glycerophospholipid metabolism: 9, 15
- Lysine biosynthesis: 9, 11
- Chlorocyclohexane and chlorobenzene degradation: 8, 8
- beta-Alanine metabolism: 8, 41
- Nitrogen metabolism: 8, 11
- Inositol phosphate metabolism: 8, 6
- Glutathione metabolism: 7, 17
- Peptidoglycan biosynthesis: 7, 5
- Primary bile acid biosynthesis: 7, 9
- Thiamine metabolism: 7, 7
- Fatty Acid Degradation: 7, 61
- Streptomycin biosynthesis: 7, 9
- Anthocyanin biosynthesis: 6, 2
- Butanoate metabolism: 6, 29
- Lysine degradation: 5, 27
- Carotenoid biosynthesis: 5, 3
- Taurine and hypotaurine metabolism: 5, 6
- Retinol metabolism: 5, 14
- Carbon fixation in photosynthetic organisms: 5, 10
- Aminobenzoate degradation: 5, 12
- Drug metabolism - cytochrome P450: 4, 13
- Methane metabolism: 4, 7
- Geraniol degradation: 4, 7
- Steroid biosynthesis: 4, 6
- D-Glutamine and D-glutamate metabolism: 4, 5
- Sulfur metabolism: 4, 5
- Biotin metabolism: 4, 8
- Limonene and pinene degradation: 3, 3
- alpha-Linolenic acid metabolism: 3, 5
- Fluorobenzoate degradation: 3, 2
- Polycyclic aromatic hydrocarbon degradation: 3, 8
- Atrazine degradation: 3, 3
- Cyanoamino acid metabolism: 3, 7
- D-Alanine metabolism: 3, 3
- L-idonate degradation: 3, 2
- Drug metabolism - other enzymes: 3, 5
- Chloroalkane and chloroalkene degradation: 3, 41
- Dioxin degradation: 3, 7
- Toluene degradation: 3, 6
- Synthesis and degradation of ketone bodies: 3, 9
- Glycerolipid metabolism: 3, 21
- Sphingolipid metabolism: 2, 2
- Flavone and flavonol biosynthesis: 2, 2
- Caprolactam degradation: 2, 2
- glycerol-3-phosphate to cytochrome bo oxidase electron transfer: 2, 1
- Phosphonate and phosphinate metabolism: 2, 2
- Ascorbate and aldarate metabolism: 2, 5
- Ether lipid metabolism: 2, 1
- D-Arginine and D-ornithine metabolism: 2, 3
- superpathway of chorismate metabolism: 2, 3
- Xylene degradation: 2, 1
- Styrene degradation: 2, 4
- Lipid A-core biosynthesis (E. coli K-12): 2, 1
- adenosylcobalamin biosynthesis II (aerobic): 2, 3
- aerobic respiration I (cytochrome c): 2, 9
- Glycosphingolipid biosynthesis - ganglio series: 2, 4
- Zeatin biosynthesis: 2, 1
- C5-Branched dibasic acid metabolism: 2, 3
- long-chain fatty acid activation: 2, 20
- Biosynthesis of siderophore group nonribosomal peptides: 1, 2
- superpathway of purines degradation in plants: 1, 1
- homospermidine biosynthesis: 1, 1
- (aminomethyl)phosphonate degradation: 1, 1
- Tropane, piperidine and pyridine alkaloid biosynthesis: 1, 1
- anaerobic aromatic compound degradation (Thauera aromatica): 1, 1
- iron reduction and absorption: 1, 1
- 2-deoxy-D-glucose 6-phosphate degradation: 1, 1
- pyruvate fermentation to opines: 1, 1
- L-proline biosynthesis II (from arginine): 1, 2
- poly(ribitol phosphate) wall teichoic acid biosynthesis I (B. subtilis): 1, 1
- Tetracycline biosynthesis: 1, 1
- fructan biosynthesis: 1, 1
- Steroid hormone biosynthesis: 1, 1
- citrate lyase activation: 1, 2
- superpathway of phospholipid biosynthesis I (bacteria): 1, 2
- Isoquinoline alkaloid biosynthesis: 1, 1
- Clavulanic acid biosynthesis: 1, 1
- acetyl-CoA fermentation to butanoate II: 1, 3
- succinoglycan biosynthesis: 1, 1
- Indole alkaloid biosynthesis: 1, 1
- Selenocompound metabolism: 1, 1
- superoxide radicals degradation: 1, 2
- choline-O-sulfate degradation: 1, 1
- Diterpenoid biosynthesis: 1, 1
- Polyketide sugar unit biosynthesis: 1, 1
- rubber biosynthesis: 1, 2
- sophoraflavanone G biosynthesis: 1, 1
- formaldehyde oxidation II (glutathione-dependent): 1, 1
- heterolactic fermentation: 1, 1
- superpathway of phospholipid biosynthesis II (plants): 1, 1
- ATP biosynthesis: 1, 6
- Penicillin and cephalosporin biosynthesis: 1, 3
- lactose degradation II: 1, 2
- ophiobolin F biosynthesis: 1, 2
- enterobacterial common antigen biosynthesis: 1, 1
- pyruvate fermentation to hexanol (engineered): 1, 5
- pyruvate to cytochrome bo oxidase electron transfer: 1, 1
- L-lysine biosynthesis V: 1, 2
- L-valine degradation I: 1, 1
- Sesquiterpenoid and triterpenoid biosynthesis: 1, 1
- Carbon fixation pathways in prokaryotes: 1, 5
- superpathway of cytosolic glycolysis (plants), pyruvate dehydrogenase and TCA cycle: 1, 3
- trehalose biosynthesis I: 1, 2
- arsenic detoxification (mammals): 1, 1
- superpathway of histidine, purine, and pyrimidine biosynthesis: 1, 1
- pentose phosphate pathway (oxidative branch) I: 1, 1
- sorbitol biosynthesis II: 1, 1
- 2'-deoxymugineic acid phytosiderophore biosynthesis: 1, 1
- superpathway of pentose and pentitol degradation: 1, 3
- superpathway of (Kdo)2-lipid A biosynthesis: 1, 0

Biomass reaction GramNegativeBiomass auto biomass: 0.00309647 Putrescine + 0.352233 L-Valine + 0.246697 L-Arginine + DNA replication + 0.010648 Stearoylcardiolipin (B. subtilis) + 0.179456 L-Serine + 40.1102 ATP + 0.0160207 dGTP + 0.00309647 Zn2+ + 0.0160207 dATP + 0.00309647 ACP + 0.00309647 CoA + 0.0792636 L-Histidine + 0.00309647 10-Formyltetrahydrofolate + 0.00309647 K+ + 0.00309647 Cl- + 0.00309647 Heme + 0.00309647 GSH + 0.241799 L-Isoleucine + 0.0908319 UTP + 0.00309647 Ubiquinone-8 + 0.00309647 Spermidine + 0.010648 Diisoheptadecanoylphosphatidylglycerol + 0.200831 L-Asparagine + 0.50987 Glycine + 0.00309647 FAD + 0.285438 L-Lysine + 0.010648 Diisoheptadecanoylphosphatidylethanolamine + 0.0250106 core oligosaccharide lipid A + 0.00309647 S-Adenosyl-L-methionine + 0.0250106 Peptidoglycan polymer (n subunits) + 0.00309647 Riboflavin + 0.0761465 L-Cysteine + 0.219088 L-Glutamine + 35.5403 H2O + 0.00309647 Mn2+ + 0.135407 GTP + 0.00309647 fe3 + 0.00309647 Siroheme + 0.00309647 Cu2+ + 0.0160207 TTP + 0.0160207 dCTP + 0.427934 L-Alanine + 0.200831 L-Aspartate + 0.375389 L-Leucine + 0.010648 Dianteisoheptadecanoylphosphatidylethanolamine + 0.00309647 Pyridoxal phosphate + 0.00309647 Menaquinone 8 + 0.010648 Isoheptadecanoylcardiolipin (B. subtilis) + 0.127801 L-Methionine + RNA transcription + 0.184355 L-Proline + 0.154519 L-Phenylalanine + 0.00309647 Fe2+ + 0.00309647 NAD + 0.120677 L-Tyrosine + 0.00309647 Ca2+ + 0.00309647 Calomide + 0.00309647 Sulfate + 0.010648 Phosphatidylglycerol dioctadecanoyl + Protein biosynthesis + 0.0472019 L-Tryptophan + 0.219088 L-Glutamate + 0.00309647 5-Methyltetrahydrofolate + 0.00309647 Co2+ + 0.00309647 NADP + 0.010648 phosphatidylethanolamine dioctadecanoyl + 0.211073 L-Threonine + 0.010648 Anteisoheptadecanoylcardiolipin (B. subtilis) + 0.010648 Dianteisoheptadecanoylphosphatidylglycerol + 0.00309647 Tetrahydrofolate + 0.00309647 TPP + 0.0250106 Bactoprenyl diphosphate + 0.0841036 CTP + 0.00309647 Mg + 0.00309647 2-Demethylmenaquinone 8 => 0.00309647 Cobinamide + 39.9969 Phosphate + 0.00309647 apo-ACP + Biomass + 40 H+ + 40 ADP + 0.00309647 Dimethylbenzimidazole + 0.0250106 Peptidoglycan polymer (n-1 subunits) + 0.484601 PPi

Biomass reaction coreBiomass: 1.8225 NADPH + 0.8977 D-Erythrose4-phosphate + 0.5191 Phosphoenolpyruvate + 3.547 NAD + 41.257 H2O + 3.7478 Acetyl-CoA + 41.257 ATP + 2.8328 Pyruvate + 1.496 3-Phosphoglycerate + 1.7867 Oxaloacetate + 0.0709 D-fructose-6-phosphate + 0.8977 ribose-5-phosphate + 0.129 Glyceraldehyde3-phosphate + 1.0789 2-Oxoglutarate + 0.205 D-glucose-6-phosphate => 3.547 NADH + 1.8225 NADP + 41.257 ADP + 3.7478 CoA + 41.257 Phosphate + 46.6265 H+ + Biomass